thymine degradation in an organism or community that the file does not name
Subsystem of SRR22360833_bin.13 (ParkinsonLab/Chicken_microbiome), a genome-scale metabolic model of an organism or community that the file does not name. It holds 5 reactions and 1 gene.

1. N-Carbamoyl-beta-alanine amidohydrolase (rxn00654_c0), EC 3.5.1.6
   H2O + 2 H+ + 3-Ureidopropanoate -> CO2 + NH3 + beta-Alanine  (cytosol)
   Genes: k141_30275_914_129

2. 3-Ureidoisobutyrate amidohydrolase (rxn03188_c0), EC 3.5.1.6
   H2O + 2 H+ + 3-Ureidoisobutyrate -> CO2 + NH3 + 3-Aminoisobutanoate  (cytosol)
   Genes: k141_30275_914_129

3. alpha-fluoro-beta-ureidopropionic acid amidohydrolase (rxn11756_c0), EC 3.5.1.6
   H2O + 2 H+ + 2-Fluoro-3-ureidopropionic acid -> CO2 + NH3 + alpha-Fluoro-beta-alanine  (cytosol)
   Genes: k141_30275_914_129

4. 3-Ureidoisobutyrate amidohydrolase (rxn15489_c0), EC 3.5.1.6
   H2O + 2 H+ + 3-Ureidoisobutyrate -> CO2 + NH3 + D-3-Amino-isobutanoate  (cytosol)
   Genes: k141_30275_914_129

5. 3-Ureidoisobutyrate amidohydrolase (rxn15490_c0), EC 3.5.1.6
   H2O + 2 H+ + 3-Ureidoisobutyrate -> CO2 + NH3 + L-3-Amino-isobutyrate  (cytosol)
   Genes: k141_30275_914_129